Reactions with no subsystem in Blautia nov ERR2230067
Subsystem of AGORA2 Blautia nov ERR2230067, a genome-scale metabolic model of Blautia nov ERR2230067, version 2.01. It holds 6 reactions and 15 genes.

reaction | equation | compartment | EC | gene rule | PMID
ATP synthase (four protons for one ATP) | ADP [cytosol] + 4 H+ [extracellular space] + phosphate [cytosol] → ATP [cytosol] + H2O [cytosol] + 3 H+ [cytosol] | several | 3.6.3.14 | unknown gene and (ERR2230067.contigs.RAST.CDS.1196 or ERR2230067.contigs.RAST.CDS.3035) and (ERR2230067.contigs.RAST.CDS.3033 or ERR2230067.contigs.RAST.CDS.1194) and (ERR2230067.contigs.RAST.CDS.1193 or ERR2230067.contigs.RAST.CDS.3032) and ERR2230067.contigs.RAST.CDS.3040 and (ERR2230067.contigs.RAST.CDS.3036 or ERR2230067.contigs.RAST.CDS.1197) and unknown gene and (ERR2230067.contigs.RAST.CDS.3034 or ERR2230067.contigs.RAST.CDS.1195) and unknown gene | -
cytochrome oxidase bd (ubiquinol-8: 2 protons) | 2 H+ [cytosol] + 0.5 O2 [cytosol] + Ubiquinol-8 [cytosol] → H2O [cytosol] + 2 H+ [extracellular space] + Ubiquinone-8 [cytosol] | several | 1.10.3.14 | unknown genes and (ERR2230067.contigs.RAST.CDS.1886 or ERR2230067.contigs.RAST.CDS.1301) and ERR2230067.contigs.RAST.CDS.1302 | -
NADH dehydrogenase (menaquinone-8 & 0 protons) | H+ + Menaquinone 8 + NADH → Menaquinol 8 + NAD+ | cytosol | 1.6.5.3 | ERR2230067.contigs.RAST.CDS.2289 | -
NADH dehydrogenase (ubiquinone-8 ) | H+ + NADH + Ubiquinone-8 → NAD+ + Ubiquinol-8 | cytosol | 1.6.5.3 | ERR2230067.contigs.RAST.CDS.2289 | -
NADH dehydrogenase (demethylmenaquinone-8 & 0 protons) | 2-Demethylmenaquinone 8 + H+ + NADH → 2-Demethylmenaquinol 8 + NAD+ | cytosol | 1.6.5.3 | ERR2230067.contigs.RAST.CDS.2289 | -
bio1 | 0.0030965 10-Formyltetrahydrofolate + 0.0030965 2-Demethylmenaquinone 8 + 0.0030965 5-Methyltetrahydrofolate + 0.0030965 acyl carrier protein + 0.025011 Peptidoglycan polymer (n subunits) + 0.0030965 Adenosylcobalamin + 0.42793 L-alanine + 0.0030965 S-Adenosyl-L-methionine + 0.2467 L-arginine + 0.20083 L-asparagine + 0.20083 L-aspartate + 40.1102 ATP + 0.0030965 calcium(2+) + 0.0030965 Chloride + 0.010648 cardiolipin (tetraoctadecanoyl, n-C18:0) + 0.010648 cardiolipin (14-methyl-hexadecanoyl, anteiso-C17) + 0.010648 cardiolipin (15-methyl-hexadecanoyl, iso-C17) + 0.0030965 CoA + 0.0030965 Co2+ + 0.084104 CTP + 0.0030965 Cu2+ + 0.076147 L-cysteine + 0.018613 dATP + 0.013431 dCTP + 0.013431 dGTP + DNA replication + 0.018613 dTTP + 0.0030965 FAD + 0.0030965 Fe2+ + 0.0030965 Fe3+ + 0.21909 L-glutamine + 0.21909 L-glutamate + 0.50987 Glycine + 0.001806 glycerol teichoic acid (n=45), linked, unsubstituted + 0.001806 glycerol teichoic acid (n=45), linked, D-ala substituted + 0.001806 glycerol teichoic acid (n=45), linked, glucose substituted + 0.0030965 Reduced glutathione + 0.13541 GTP + 35.5403 H2O + 0.079264 L-histidine + 0.2418 L-isoleucine + 0.0030965 potassium + 0.37539 L-leucine + 0.28544 L-lysine + 0.1278 L-methionine + 0.0030965 magnesium + 0.0030965 Mn2+ + 0.0030965 Menaquinone 8 + 0.0030965 NAD+ + 0.0030965 NADP+ + 0.010648 phosphatidylethanolamine (dioctadecanoyl, n-C18:0) + 0.010648 Phosphatidylethanolamine (14-methyl-hexadecanoyl, anteiso-C17) + 0.010648 Phosphatidylethanolamine (15-methyl-hexadecanoyl, iso-C17) + 0.010648 Phosphatidylglycerol (dioctadecanoyl, n-C18:0) + 0.010648 Phosphatidylglycerol (14-methyl-hexadecanoyl, anteiso-C17) + 0.010648 Phosphatidylglycerol (15-methyl-hexadecanoyl, iso-C17) + 0.15452 L-phenylalanine + 0.0030965 Protoheme + 0.18435 L-proline + Protein biosynthesis + 0.0030965 Putrescine + 0.0030965 Pyridoxal 5-phosphate + 0.0030965 Ubiquinone-8 + 0.0030965 Riboflavin + RNA transcription + 0.17946 L-serine + 0.0030965 Siroheme + 0.0030965 sulfate + 0.0030965 Spermidine + 0.001885 minor teichoic acid (acetylgalactosamine glucose phosphate, n=30) + 0.001806 teichuronic acid (GlcA + GalNac, 45 repeating unit) + 0.0030965 5,6,7,8-Tetrahydrofolate + 0.0030965 Thiamine diphosphate + 0.21107 L-threonine + 0.047202 L-tryptophan + 0.12068 L-tyrosine + 0.025011 Undecaprenyl diphosphate + 0.001806 UDP-D-glucuronate + 0.090832 UTP + 0.35223 L-valine + 0.0030965 Zinc → 0.025011 Peptidoglycan polymer (n-1 subunits) + 40 ADP + 0.0030965 apoprotein + Produced biomass + 0.0030965 Cobinamide + 0.0030965 5,6-Dimethylbenzimidazole + 40 H+ + 39.9969 phosphate + 0.48461 Diphosphate | cytosol | - | - | -